Reactions with no subsystem in an organism or community that the file does not name
Subsystem of lane122s000538_bin.1.p (franciscozorrilla/soil_auxo), a genome-scale metabolic model of an organism or community that the file does not name. It holds 4 reactions and 2 genes.

1. 1 4 dihydroxy 2 naphthoate octaprenyltransferase
   1,4-Dihydroxy-2-naphthoate + NAD+ + All-trans-Octaprenyl diphosphate → 2-Demethylmenaquinone 8 + CO2 + NADH + Diphosphate  (cytosol)

2. NADH oxidase, EC 1.6.3.1, 1.6.3.3
   H+ + NADH + O2 → Hydrogen peroxide + NAD+  (cytosol)
   Genes: NODE_18_length_73806_cov_142_537577_55 and NODE_4_length_420263_cov_110_435583_383

3. Phenylacetate---CoA ligase
   ATP + CoA + Phenylacetic acid → AMP + Phenylacetyl-CoA + Diphosphate  (cytosol)

4. Biomass reaction
   0.000223 10-Formyltetrahydrofolate + 0.513689 L-Alanine + 0.000223 S-Adenosyl-L-methionine + 0.295792 L-Arginine + 0.241055 L-Asparagine + 0.241055 L-Aspartate + 54.1248 ATP + 0.005205 Calcium + 0.005205 Chloride + 0.000576 CoA + 0.0001 Co2+ + 0.133508 CTP + 0.000709 Copper + 0.09158 L-Cysteine + 0.026166 DATP + 0.027017 DCTP + 0.027017 DGTP + 0.026166 DTTP + 0.000223 FAD + 0.006715 Fe2+ + 0.007808 Iron (Fe3+) + 0.26316 L-Glutamine + 0.26316 L-Glutamate + 0.612638 Glycine + 0.215096 GTP + 48.6015 H2O + 0.094738 L-Histidine + 0.290529 L-Isoleucine + 0.195193 Potassium + 0.450531 L-Leucine + 0.343161 L-Lysine + 0.153686 L-Methionine + 0.008675 Magnesium + 0.000223 5,10-Methylenetetrahydrofolate + 0.000691 Manganese + 0.0001 Menaquinol 8 + 0.001831 NAD+ + 0.000447 NADP+ + 0.185265 L-Phenylalanine + 0.221055 L-Proline + 0.000223 Pyridoxal 5'-phosphate + 0.000223 Riboflavin C17H20N4O6 + 0.215792 L-Serine + 0.004338 Sulfate + 0.000223 5,6,7,8-Tetrahydrofolate + 0.000223 Thiamine diphosphate + 0.253687 L-Threonine + 0.056843 L-Tryptophan + 0.137896 L-Tyrosine + 0.1 Undecaprenyl-diphospho-N-acetylmuramoyl-(N-acetylglucosamine)-L-ala-D-glu-meso-2,6-diaminopimeloyl-D-ala-D-ala + 0.144104 UTP + 0.423162 L-Valine + 0.000341 Zinc → 53.95 ADP + 53.95 H+ + 53.9457 Phosphate + 0.773903 Diphosphate  (cytosol)

Genes: NODE_18_length_73806_cov_142_537577_55, NODE_4_length_420263_cov_110_435583_383